Reactions with no subsystem in Mycolicibacterium neoaurum VKM Ac-1815D (part 2 of 2)
Subsystem of KBase model GCF_000317305.3, a genome-scale metabolic model of Mycolicibacterium neoaurum VKM Ac-1815D. It holds 260 reactions and 293 genes.

128. 10-methyl-3-hydroxy-dodecanoyl-ACP hydro-lyase (rxn05373_c0), EC 4.2.1.0
   10-methyl-3-hydroxy-dodecanoyl-ACP => H2O + 10-methyl-trans-dodec-2-enoyl-ACP  (cytosol)

129. 10-methyl-trans-dodec-2-enoyl-ACP:NADP+ oxidoreductase (A-specific) (rxn05374_c0), EC 1.3.1.0
   NADPH + H+ + 10-methyl-trans-dodec-2-enoyl-ACP => NADP + 10-methyl-dodecanoyl-ACP  (cytosol)
   Genes: D174_RS02420 and D174_RS11485

130. 10-methyl-dodecanoyl-ACP:malonyl-[acyl-carrier-protein] C-acyltransferase (decarboxylating) (rxn05375_c0), EC 2.3.1.0
   Malonyl-acyl-carrierprotein- + 10-methyl-dodecanoyl-ACP => CO2 + ACP + 12-methyl-3-oxo-tetra-decanoyl-ACP  (cytosol)
   Genes: D174_RS17935 and D174_RS17940

131. 12-methyl-3-oxo-tetra-decanoyl-ACP:NADP+ oxidoreductase (rxn05376_c0), EC 1.1.1.0
   NADPH + H+ + 12-methyl-3-oxo-tetra-decanoyl-ACP <=> NADP + 12-methyl-3-hydroxy-tetra-decanoyl-ACP  (cytosol)
   Genes: D174_RS15040 and D174_RS09900 and D174_RS16210 and D174_RS11830 and D174_RS09045 and D174_RS06420 and D174_RS09490 and D174_RS16205 and D174_RS03285 and D174_RS02950 and D174_RS04640 and D174_RS11620 and D174_RS16495 and D174_RS15045 and D174_RS03450 and D174_RS13225 and D174_RS21000 and D174_RS23360 and D174_RS16540 and D174_RS02765 and D174_RS01540 and D174_RS05020

132. 12-methyl-3-hydroxy-tetra-decanoyl-ACP hydro-lyase (rxn05377_c0), EC 4.2.1.0
   12-methyl-3-hydroxy-tetra-decanoyl-ACP => H2O + 12-methyl-trans-tetra-dec-2-enoyl-ACP  (cytosol)

133. 12-methyl-trans-tetra-dec-2-enoyl-ACP:NAD+ oxidoreductase (A-specific) (rxn05437_c0), EC 1.3.1.0
   NADH + H+ + 12-methyl-trans-tetra-dec-2-enoyl-ACP => NAD + 12-methyl-tetra-decanoyl-ACP  (cytosol)
   Genes: D174_RS13230

134. 12-methyl-tetra-decanoyl-ACP:malonyl-[acyl-carrier-protein] C-acyltransferase (decarboxylating) (rxn05379_c0), EC 2.3.1.0
   Malonyl-acyl-carrierprotein- + 12-methyl-tetra-decanoyl-ACP => CO2 + ACP + 14-methyl-3-oxo-hexa-decanoyl-ACP  (cytosol)
   Genes: D174_RS17935 and D174_RS17940

135. 14-methyl-3-oxo-hexa-decanoyl-ACP:NADP+ oxidoreductase (rxn05380_c0), EC 1.1.1.0
   NADPH + H+ + 14-methyl-3-oxo-hexa-decanoyl-ACP <=> NADP + 14-methyl-3-hydroxy-hexa-decanoyl-ACP  (cytosol)
   Genes: D174_RS15040 and D174_RS09900 and D174_RS16210 and D174_RS11830 and D174_RS09045 and D174_RS06420 and D174_RS09490 and D174_RS16205 and D174_RS03285 and D174_RS02950 and D174_RS04640 and D174_RS11620 and D174_RS16495 and D174_RS15045 and D174_RS03450 and D174_RS13225 and D174_RS21000 and D174_RS23360 and D174_RS16540 and D174_RS02765 and D174_RS01540 and D174_RS05020

136. 14-methyl-3-hydroxy-hexa-decanoyl-ACP hydro-lyase (rxn05381_c0), EC 4.2.1.0
   14-methyl-3-hydroxy-hexa-decanoyl-ACP => H2O + 14-methyl-trans-hexa-dec-2-enoyl-ACP  (cytosol)

137. 14-methyl-trans-hexa-dec-2-enoyl-ACP:NADP+ oxidoreductase (A-specific) (rxn05382_c0), EC 1.3.1.0
   NADPH + H+ + 14-methyl-trans-hexa-dec-2-enoyl-ACP => NADP + 14-methyl-hexa-decanoyl-ACP  (cytosol)
   Genes: D174_RS02420 and D174_RS11485

138. 14-methyl-trans-hexa-dec-2-enoyl-ACP:NAD+ oxidoreductase (A-specific) (rxn05438_c0), EC 1.3.1.0
   NADH + H+ + 14-methyl-trans-hexa-dec-2-enoyl-ACP => NAD + 14-methyl-hexa-decanoyl-ACP  (cytosol)
   Genes: D174_RS13230

139. 12-methyl-trans-tetra-dec-2-enoyl-ACP:NADP+ oxidoreductase (A-specific) (rxn05378_c0), EC 1.3.1.0
   NADPH + H+ + 12-methyl-trans-tetra-dec-2-enoyl-ACP => NADP + 12-methyl-tetra-decanoyl-ACP  (cytosol)
   Genes: D174_RS02420 and D174_RS11485

140. 10-methyl-trans-dodec-2-enoyl-ACP:NAD+ oxidoreductase (A-specific) (rxn05436_c0), EC 1.3.1.0
   NADH + H+ + 10-methyl-trans-dodec-2-enoyl-ACP => NAD + 10-methyl-dodecanoyl-ACP  (cytosol)
   Genes: D174_RS13230

141. 8-methyl-trans-dec-2-enoyl-ACP:NADP+ oxidoreductase (A-specific) (rxn05370_c0), EC 1.3.1.0
   NADPH + H+ + 8-methyl-trans-dec-2-enoyl-ACP => NADP + 8-methyl-decanoyl-ACP  (cytosol)
   Genes: D174_RS02420 and D174_RS11485

142. 6-methyl-trans-oct-2-enoyl-ACP:NADP+ oxidoreductase (A-specific) (rxn05366_c0), EC 1.3.1.0
   NADPH + H+ + 6-methyl-trans-oct-2-enoyl-ACP => NADP + 6-methyl-octanoyl-ACP  (cytosol)
   Genes: D174_RS02420 and D174_RS11485

143. 4-methyl-trans-hex-2-enoyl-ACP:NAD+ oxidoreductase (A-specific) (rxn05433_c0), EC 1.3.1.0
   NADH + H+ + 4-methyl-trans-hex-2-enoyl-ACP => NAD + 4-methyl-hexanoyl-ACP  (cytosol)
   Genes: D174_RS13230

144. citrate hydroxymutase (rxn00973_c0), EC 4.2.1.3
   Citrate <=> Isocitrate  (cytosol)
   Genes: D174_RS13180

145. (S,S)-Butane-2,3-diol:NAD+ oxidoreductase (rxn02632_c0)
   NAD + (S,S)-2,3-Butanediol <=> NADH + H+ + (S)-Acetoin  (cytosol)
   Genes: D174_RS01035

146. carbamate hydro-lyase (rxn05063_c0), EC 4.2.1.104
   H2O + Cyanate => Carbamate  (cytosol)
   Genes: D174_RS07210

147. DNA replication (rxn13783_c0)
   => DNA replication  (cytosol)
   Genes: D174_RS10730 and D174_RS10315 and D174_RS02090 and D174_RS09475 and D174_RS25250 and D174_RS03645 and D174_RS01345 and D174_RS02330 and D174_RS12765 and D174_RS24740 and D174_RS25280 and D174_RS13415 and D174_RS01350 and D174_RS18280 and D174_RS24750 and D174_RS16710 and D174_RS02095 and D174_RS18645 and D174_RS22085 and D174_RS16705 and D174_RS02120 and D174_RS09930 and D174_RS02115

148. rxn12008 (rxn12008_c0), EC 2.5.1.-
   Isopentenyldiphosphate + all-trans-Heptaprenyl diphosphate => PPi + H+ + Farnesylfarnesylgeraniol  (cytosol)
   Genes: D174_RS05925

149. (E)-octaprenyl-diphosphate:isopentenyl-diphosphate octaprenyltranstransferase (rxn05028_c0), EC 2.5.1.-, 2.5.1.84, 2.5.1.85
   Isopentenyldiphosphate + Farnesylfarnesylgeraniol => PPi + H+ + Solanesyl diphosphate  (cytosol)
   Genes: D174_RS05925

150. aminopeptidase (rxn12637_c0), EC 3.4.13.18
   H2O + gly-asp-L <=> Glycine + L-Aspartate  (cytosol)
   Genes: (D174_RS15395 and D174_RS11105 and D174_RS06805) or (D174_RS17690 and D174_RS02465) or D174_RS12605 or D174_RS19165

151. Gly-Phe aminopeptidase (rxn12846_c0), EC 3.4.11.2
   H2O + Gly-Phe <=> Glycine + L-Phenylalanine  (cytosol)
   Genes: (D174_RS15395 and D174_RS11105 and D174_RS06805) or (D174_RS17690 and D174_RS02465) or D174_RS12605 or D174_RS19165

152. aminopeptidase (rxn12641_c0), EC 3.4.13.18
   H2O + L-alanylglycine <=> Glycine + L-Alanine  (cytosol)
   Genes: (D174_RS15395 and D174_RS11105 and D174_RS06805) or (D174_RS17690 and D174_RS02465) or D174_RS12605 or D174_RS19165

153. Gly-Try aminopeptidase (rxn12847_c0), EC 3.4.11.2
   H2O + Gly-Tyr <=> Glycine + L-Tyrosine  (cytosol)
   Genes: (D174_RS15395 and D174_RS11105 and D174_RS06805) or (D174_RS17690 and D174_RS02465) or D174_RS12605 or D174_RS19165

154. aminopeptidase (rxn12646_c0), EC 3.4.13.18
   H2O + Gly-Gln <=> Glycine + L-Glutamine  (cytosol)
   Genes: (D174_RS11105 and D174_RS06805 and D174_RS15395) or (D174_RS17690 and D174_RS02465) or D174_RS12605 or D174_RS19165

155. Gly-Cys aminopeptidase (rxn12844_c0), EC 3.4.11.2
   H2O + Gly-Cys <=> Glycine + L-Cysteine  (cytosol)
   Genes: (D174_RS15395 and D174_RS11105 and D174_RS06805) or (D174_RS17690 and D174_RS02465) or D174_RS12605 or D174_RS19165

156. methionyl aminopeptidase (rxn12634_c0)
   H2O + gly-glu-L <=> L-Glutamate + Glycine  (cytosol)
   Genes: (D174_RS11105 and D174_RS15395 and D174_RS06805) or (D174_RS17690 and D174_RS02465) or D174_RS12605 or D174_RS19165

157. 10-Formyltetrahydrofolate:L-glutamate ligase (ADP-forming) (rxn01210_c0), EC 6.3.2.12, 6.3.2.17
   ATP + L-Glutamate + 10-Formyltetrahydrofolate => ADP + Phosphate + H+ + 10-Formyl-THF-L-glutamate  (cytosol)
   Genes: D174_RS18800

158. methionyl aminopeptidase (rxn12640_c0)
   H2O + ala-L-glu-L <=> L-Glutamate + L-Alanine  (cytosol)
   Genes: (D174_RS11105 and D174_RS15395 and D174_RS06805) or (D174_RS17690 and D174_RS02465) or D174_RS12605 or D174_RS19165

159. 4-Hydroxy-L-glutamate:2-oxoglutarate aminotransferase (rxn02339_c0), EC 2.6.1.23
   2-Oxoglutarate + 4-Hydroxy-L-glutamate <=> L-Glutamate + 4-Hydroxy-2-oxoglutarate  (cytosol)
   Genes: D174_RS06070 and D174_RS12625 and D174_RS00320 and D174_RS04235

160. gamma-glutamyltranspeptidase family protein (rxn02792_c0), EC 2.3.2.2
   L-Glutamate + H+ + L-3-Cyanoalanine => H2O + CO2 + gamma-Glutamyl-3-aminopropiononitrile  (cytosol)
   Genes: D174_RS23325 and D174_RS06655

161. methionyl aminopeptidase (rxn12644_c0)
   H2O + ala-L-Thr-L <=> L-Alanine + L-Threonine  (cytosol)
   Genes: (D174_RS15395 and D174_RS11105 and D174_RS06805) or (D174_RS17690 and D174_RS02465) or D174_RS12605 or D174_RS19165

162. aminopeptidase (rxn12639_c0), EC 3.4.13.18
   H2O + Ala-Gln <=> L-Alanine + L-Glutamine  (cytosol)
   Genes: (D174_RS15395 and D174_RS11105 and D174_RS06805) or (D174_RS17690 and D174_RS02465) or D174_RS12605 or D174_RS19165

163. aminopeptidase (rxn12633_c0), EC 3.4.13.18
   H2O + ala-L-asp-L <=> L-Alanine + L-Aspartate  (cytosol)
   Genes: (D174_RS15395 and D174_RS11105 and D174_RS06805) or (D174_RS17690 and D174_RS02465) or D174_RS12605 or D174_RS19165

164. aminopeptidase (rxn12642_c0), EC 3.4.13.18
   H2O + Ala-His <=> L-Alanine + L-Histidine  (cytosol)
   Genes: (D174_RS11105 and D174_RS06805 and D174_RS15395) or (D174_RS17690 and D174_RS02465) or D174_RS12605 or D174_RS19165

165. methionyl aminopeptidase (rxn12636_c0)
   H2O + H+ + met-L-ala-L <=> L-Alanine + L-Methionine  (cytosol)
   Genes: (D174_RS15395 and D174_RS11105 and D174_RS06805) or (D174_RS17690 and D174_RS02465) or D174_RS12605 or D174_RS19165

166. aminopeptidase (rxn12635_c0), EC 3.4.13.18
   H2O + Gly-Met <=> Glycine + L-Methionine  (cytosol)
   Genes: (D174_RS15395 and D174_RS11105 and D174_RS06805) or (D174_RS17690 and D174_RS02465) or D174_RS12605 or D174_RS19165

167. Gly-Leu aminopeptidase (rxn12845_c0), EC 3.4.11.2
   H2O + Gly-Leu <=> Glycine + L-Leucine  (cytosol)
   Genes: (D174_RS15395 and D174_RS11105 and D174_RS06805) or (D174_RS17690 and D174_RS02465) or D174_RS12605 or D174_RS19165

168. methionyl aminopeptidase (rxn12645_c0)
   H2O + gly-asn-L <=> Glycine + L-Asparagine  (cytosol)
   Genes: (D174_RS15395 and D174_RS11105 and D174_RS06805) or (D174_RS17690 and D174_RS02465) or D174_RS12605 or D174_RS19165

169. 14-methyl-trans-pentadec-2-enoyl-ACP:NADP+ oxidoreductase (A-specific) (rxn05432_c0), EC 1.3.1.0
   NADPH + H+ + 14-methyl-trans-pentadec-2-enoyl-ACP => NADP + 14-methyl-pentadecanoyl-ACP  (cytosol)
   Genes: D174_RS02420 and D174_RS11485

170. 10-methyl-trans-undec-2-enoyl-ACP:NADP+ oxidoreductase (A-specific) (rxn05424_c0), EC 1.3.1.0
   NADPH + H+ + 10-methyl-trans-undec-2-enoyl-ACP => NADP + 10-methyl-undecanoyl-ACP  (cytosol)
   Genes: D174_RS02420 and D174_RS11485

171. 10-methyl-undecanoyl-ACP:malonyl-[acyl-carrier-protein] C-acyltransferase (decarboxylating) (rxn05425_c0), EC 2.3.1.0
   Malonyl-acyl-carrierprotein- + 10-methyl-undecanoyl-ACP => CO2 + ACP + 12-methyl-3-oxo-tridecanoyl-ACP  (cytosol)
   Genes: D174_RS17935 and D174_RS17940

172. 12-methyl-3-oxo-tridecanoyl-ACP:NADP+ oxidoreductase (rxn05426_c0), EC 1.1.1.0
   NADPH + H+ + 12-methyl-3-oxo-tridecanoyl-ACP <=> NADP + 12-methyl-3-hydroxy-tridecanoyl-ACP  (cytosol)
   Genes: D174_RS15040 and D174_RS09900 and D174_RS16210 and D174_RS11830 and D174_RS09045 and D174_RS06420 and D174_RS16205 and D174_RS09490 and D174_RS03285 and D174_RS02950 and D174_RS04640 and D174_RS11620 and D174_RS16495 and D174_RS15045 and D174_RS03450 and D174_RS13225 and D174_RS21000 and D174_RS23360 and D174_RS16540 and D174_RS02765 and D174_RS01540 and D174_RS05020

173. NAD kinase (dTTP) (rxn10060_c0), EC 2.7.1.23
   NAD + TTP <=> NADP + H+ + dTDP  (cytosol)
   Genes: D174_RS16765

174. palmitoyl-lipoteichoic acid synthesis (n=24), linked, N-acetylglucosamine substituted (rxn10307_c0), EC 2.7.8.-
   24 UDP-N-acetylglucosamine + Palmitoyllipoteichoic acid (n=24), linked, unsubstituted <=> 24 UDP + Palmitoyllipoteichoic acid (n=24), linked, N-acetyl-D-glucosamine  (cytosol)
   Genes: D174_RS19825

175. methionyl aminopeptidase (rxn12638_c0)
   H2O + gly-pro-L => Glycine + L-Proline  (cytosol)
   Genes: (D174_RS11105 and D174_RS15395 and D174_RS06805) or (D174_RS17690 and D174_RS02465) or D174_RS12605 or D174_RS19165

176. (S)-2-methylbutanoyl-CoA:oxygen 2,3-oxidoreductase (rxn02268_c0), EC 1.3.99.2
   O2 + 2 2-Methylbutyryl-CoA => 2 H2O + 2 Tiglyl-CoA  (cytosol)
   Genes: (D174_RS09405 and D174_RS24150 and D174_RS01735 and D174_RS19495 and D174_RS03660 and D174_RS08505 and D174_RS16895 and D174_RS02790 and D174_RS00960 and D174_RS23605 and D174_RS20780) or (D174_RS25290 and D174_RS16020 and D174_RS15760 and D174_RS09895 and D174_RS16605 and D174_RS21630 and D174_RS11725 and D174_RS05000 and D174_RS24155 and D174_RS04855 and D174_RS01715 and D174_RS16035 and D174_RS24145 and D174_RS01210 and D174_RS11710 and D174_RS02830 and D174_RS08225)

177. FACOAL150(anteiso) (rxn05248_c0), EC 6.2.1.3
   ATP + CoA + fa4 => PPi + AMP + fa4coa  (cytosol)
   Genes: D174_RS21705 and D174_RS16145 and D174_RS19410 and D174_RS13595 and D174_RS24140 and D174_RS09845 and D174_RS03155 and D174_RS08120 and D174_RS02760 and D174_RS09165 and D174_RS04765 and D174_RS20440 and D174_RS17545 and D174_RS02815 and D174_RS02400 and D174_RS10910 and D174_RS19850 and D174_RS13305 and D174_RS03020 and D174_RS01610 and D174_RS20400 and D174_RS22310 and D174_RS15725 and D174_RS23610 and D174_RS16150 and D174_RS05005 and D174_RS16640 and D174_RS16075 and D174_RS23960 and D174_RS22540 and D174_RS09735 and D174_RS21625 and D174_RS23640 and D174_RS03650 and D174_RS21605 and D174_RS00840 and D174_RS23530

178. 8-methyl-trans-non-2-enoyl-ACP:NADP+ oxidoreductase (A-specific) (rxn05420_c0), EC 1.3.1.0
   NADPH + H+ + 8-methyl-trans-non-2-enoyl-ACP => NADP + 8-methyl-nonanoyl-ACP  (cytosol)
   Genes: D174_RS02420 and D174_RS11485

179. 8-methyl-nonanoyl-ACP:malonyl-[acyl-carrier-protein] C-acyltransferase (decarboxylating) (rxn05421_c0), EC 2.3.1.0
   Malonyl-acyl-carrierprotein- + 8-methyl-nonanoyl-ACP => CO2 + ACP + 10-methyl-3-oxo-undecanoyl-ACP  (cytosol)
   Genes: D174_RS17935 and D174_RS17940

180. 10-methyl-3-oxo-undecanoyl-ACP:NADP+ oxidoreductase (rxn05422_c0), EC 1.1.1.0
   NADPH + H+ + 10-methyl-3-oxo-undecanoyl-ACP <=> NADP + 10-methyl-3-hydroxy-undecanoyl-ACP  (cytosol)
   Genes: D174_RS15040 and D174_RS09900 and D174_RS16210 and D174_RS11830 and D174_RS09045 and D174_RS06420 and D174_RS16205 and D174_RS09490 and D174_RS03285 and D174_RS02950 and D174_RS04640 and D174_RS11620 and D174_RS16495 and D174_RS15045 and D174_RS03450 and D174_RS13225 and D174_RS21000 and D174_RS23360 and D174_RS16540 and D174_RS02765 and D174_RS01540 and D174_RS05020

181. 6-methyl-trans-hept-2-enoyl-ACP:NADP+ oxidoreductase (A-specific) (rxn05416_c0), EC 1.3.1.0
   NADPH + H+ + 6-methyl-trans-hept-2-enoyl-ACP => NADP + 6-methyl-heptanoyl-ACP  (cytosol)
   Genes: D174_RS02420 and D174_RS11485

182. 6-methyl-heptanoyl-ACP:malonyl-[acyl-carrier-protein] C-acyltransferase (decarboxylating) (rxn05417_c0), EC 2.3.1.0
   Malonyl-acyl-carrierprotein- + 6-methyl-heptanoyl-ACP => CO2 + ACP + 8-methyl-3-oxo-nonanoyl-ACP  (cytosol)
   Genes: D174_RS17935 and D174_RS17940

183. 8-methyl-3-oxo-nonanoyl-ACP:NADP+ oxidoreductase (rxn05418_c0), EC 1.1.1.0
   NADPH + H+ + 8-methyl-3-oxo-nonanoyl-ACP <=> NADP + 8-methyl-3-hydroxy-nonanoyl-ACP  (cytosol)
   Genes: D174_RS15040 and D174_RS09900 and D174_RS16210 and D174_RS11830 and D174_RS09045 and D174_RS06420 and D174_RS09490 and D174_RS16205 and D174_RS03285 and D174_RS02950 and D174_RS04640 and D174_RS11620 and D174_RS16495 and D174_RS15045 and D174_RS03450 and D174_RS13225 and D174_RS21000 and D174_RS23360 and D174_RS16540 and D174_RS02765 and D174_RS01540 and D174_RS05020

184. anteisopentadecanoyl-lipoteichoic acid synthesis (n=24), linked, N-acetylglucosamine substituted (rxn10314_c0), EC 2.7.8.-
   24 UDP-N-acetylglucosamine + Anteisopentadecanoyllipoteichoic acid (n=24), linked, unsubstituted <=> 24 UDP + Anteisopentadecanoyllipoteichoic acid (n=24), linked, N-acetyl-D-glucosamine  (cytosol)
   Genes: D174_RS19825

185. NCAIR synthetase and NCAIR mutase (rxn05229_c0)
   ATP + H2CO3 + AIR => ADP + Phosphate + H+ + 5'-Phosphoribosyl-4-carboxy-5-aminoimidazole  (cytosol)
   Genes: D174_RS08220 and D174_RS08215

186. FMN-dependent monooxygenase (hexanesulfonate) (rxn10067_c0)
   O2 + FMNH2 + hexanesulfonate => H2O + FMN + H+ + Sulfite + hexanal  (cytosol)
   Genes: D174_RS10695 and D174_RS18565

187. sulphite reductase (rxn05902_c0), EC 1.8.7.1
   3 H2O + H2S + 3 Oxidizedferredoxin <=> 6 H+ + Sulfite + 3 Reducedferredoxin  (cytosol)
   Genes: D174_RS18455

188. 14-methyl-trans-pentadec-2-enoyl-ACP:NAD+ oxidoreductase (A-specific) (rxn05450_c0), EC 1.3.1.0
   NADH + H+ + 14-methyl-trans-pentadec-2-enoyl-ACP => NAD + 14-methyl-pentadecanoyl-ACP  (cytosol)
   Genes: D174_RS13230

189. 4-amino-5-hydroxymethyl-2-methylpyrimidine synthetase (rxn09997_c0)
   H2O + AIR <=> 0.5 O2 + Phosphate + H+ + Glycolaldehyde + Toxopyrimidine  (cytosol)
   Genes: D174_RS04800

190. Ethanolamine:oxygen oxidoreductase (deaminating) (rxn01072_c0), EC 1.4.3.8
   NH3 + H2O2 + Glycolaldehyde => H2O + O2 + Aminoethanol  (cytosol)

191. Acetyl-CoA:carbon-dioxide ligase (ADP-forming) (rxn06673_c0), EC 6.4.1.2
   Acetyl-CoA + Carboxybiotin-carboxyl-carrier protein => Malonyl-CoA + Holo-[carboxylase]  (cytosol)
   Genes: D174_RS22500

192. 10-methyl-trans-undec-2-enoyl-ACP:NAD+ oxidoreductase (A-specific) (rxn05448_c0), EC 1.3.1.0
   NADH + H+ + 10-methyl-trans-undec-2-enoyl-ACP => NAD + 10-methyl-undecanoyl-ACP  (cytosol)
   Genes: D174_RS13230

193. 6-methyl-trans-hept-2-enoyl-ACP:NAD+ oxidoreductase (A-specific) (rxn05446_c0), EC 1.3.1.0
   NADH + H+ + 6-methyl-trans-hept-2-enoyl-ACP => NAD + 6-methyl-heptanoyl-ACP  (cytosol)
   Genes: D174_RS13230

194. guanylate kinase (GMP:dATP) (rxn09562_c0)
   H+ + dATP + GMP <=> GDP + dADP  (cytosol)
   Genes: D174_RS12725

195. RNA transcription (rxn13784_c0)
   => RNA transcription  (cytosol)
   Genes: D174_RS06320 and D174_RS10705 and D174_RS06925 and D174_RS02200 and D174_RS11230 and D174_RS06315 and D174_RS11835 and D174_RS02125 and D174_RS10855

196. Ferrocytochrome-c:oxygen oxidoreductase (rxn00058_c0), EC 1.7.2.1, 1.9.3.1
   O2 + 4 H+ + 4 Cytochrome c2+ <=> 2 H2O + 4 Cytochrome c3+  (cytosol)
   Genes: D174_RS17615 or D174_RS10170 or (D174_RS10755 and D174_RS16015 and D174_RS17575)

197. aldehyde dehydrogenase (aminoacetaldehyde, NAD) (rxn05735_c0)
   H2O + NAD + Aminoacetaldehyde => NADH + Glycine + 2 H+  (cytosol)
   Genes: D174_RS02855 and D174_RS04755 and D174_RS16060 and D174_RS23365 and D174_RS05110 and D174_RS15375 and D174_RS15705 and D174_RS01765 and D174_RS13525 and D174_RS07045

198. aminopeptidase (rxn12643_c0), EC 3.4.13.18
   H2O + Ala-Leu => L-Alanine + L-Leucine  (cytosol)
   Genes: (D174_RS11105 and D174_RS06805 and D174_RS15395) or (D174_RS17690 and D174_RS02465) or D174_RS12605 or D174_RS19165

199. FACOAL170(anteiso) (rxn05251_c0), EC 6.2.1.3
   ATP + CoA + fa12 => PPi + AMP + fa12coa  (cytosol)
   Genes: D174_RS21705 and D174_RS16145 and D174_RS19410 and D174_RS13595 and D174_RS24140 and D174_RS09845 and D174_RS03155 and D174_RS08120 and D174_RS02760 and D174_RS09165 and D174_RS04765 and D174_RS20440 and D174_RS17545 and D174_RS02815 and D174_RS02400 and D174_RS10910 and D174_RS19850 and D174_RS13305 and D174_RS03020 and D174_RS01610 and D174_RS20400 and D174_RS22310 and D174_RS23610 and D174_RS15725 and D174_RS16150 and D174_RS05005 and D174_RS16640 and D174_RS16075 and D174_RS23960 and D174_RS22540 and D174_RS09735 and D174_RS21625 and D174_RS23640 and D174_RS03650 and D174_RS21605 and D174_RS00840 and D174_RS23530

200. Protein biosynthesis (rxn13782_c0)
   => Protein biosynthesis  (cytosol)
   Genes: D174_RS10995 and D174_RS16805 and D174_RS06535 and D174_RS06520 and D174_RS18780 and D174_RS21730 and D174_RS12215 and D174_RS24575 and D174_RS12530 and D174_RS10355 and D174_RS10370 and D174_RS24350 and D174_RS24345 and D174_RS06720 and D174_RS12780 and D174_RS24485 and D174_RS06560 and D174_RS06305 and D174_RS06675 and D174_RS06705 and D174_RS06685 and D174_RS18640 and D174_RS06125 and D174_RS19845 and D174_RS12445 and D174_RS18805 and D174_RS07730 and D174_RS18775 and D174_RS06165 and D174_RS06525 and D174_RS06530 and D174_RS24355 and D174_RS07140 and D174_RS02240 and D174_RS06680 and D174_RS10840 and D174_RS10870 and D174_RS11390 and D174_RS06545 and D174_RS06915 and D174_RS06385 and D174_RS10350 and D174_RS13345 and D174_RS24390 and D174_RS06710 and D174_RS06515 and D174_RS06695 and D174_RS06555 and D174_RS24370 and D174_RS16905 and D174_RS00500 and D174_RS06930 and D174_RS08930 and D174_RS06550 and D174_RS07145 and D174_RS06910 and D174_RS06565 and D174_RS06390 and D174_RS10455 and D174_RS06540 and D174_RS02335 and D174_RS16875 and D174_RS06715 and D174_RS06670 and D174_RS06920 and D174_RS16910 and D174_RS21965 and D174_RS16880 and D174_RS06300 and D174_RS06690 and D174_RS06700 and D174_RS02325 and D174_RS19885 and D174_RS12350 and D174_RS02340 and D174_RS24360

201. Octodecanoyl-ACP:NADP+ oxidoreductase (A-specific) (rxn05463_c0), EC 1.3.1.0
   NADPH + H+ + trans-Octodec-2-enoyl-ACP => NADP + Octodecanoyl-ACP  (cytosol)
   Genes: D174_RS02420 and D174_RS11485

202. 4-methyl-trans-pent-2-enoyl-ACP:NADP+ oxidoreductase (A-specific) (rxn05412_c0), EC 1.3.1.0
   NADPH + H+ + 4-methyl-trans-pent-2-enoyl-ACP => NADP + 4-methyl-pentanoyl-ACP  (cytosol)
   Genes: D174_RS02420 and D174_RS11485

203. 4-methyl-pentanoyl-ACP:malonyl-[acyl-carrier-protein] C-acyltransferase (decarboxylating) (rxn05413_c0), EC 2.3.1.0
   Malonyl-acyl-carrierprotein- + 4-methyl-pentanoyl-ACP => CO2 + ACP + 6-methyl-3-oxo-heptanoyl-ACP  (cytosol)
   Genes: D174_RS17935 and D174_RS17940

204. 6-methyl-3-oxo-heptanoyl-ACP:NADP+ oxidoreductase (rxn05414_c0), EC 1.1.1.0
   NADPH + H+ + 6-methyl-3-oxo-heptanoyl-ACP <=> NADP + 6-methyl-3-hydroxy-heptanoyl-ACP  (cytosol)
   Genes: D174_RS15040 and D174_RS09900 and D174_RS16210 and D174_RS11830 and D174_RS09045 and D174_RS06420 and D174_RS09490 and D174_RS16205 and D174_RS03285 and D174_RS02950 and D174_RS04640 and D174_RS11620 and D174_RS16495 and D174_RS15045 and D174_RS03450 and D174_RS13225 and D174_RS21000 and D174_RS23360 and D174_RS16540 and D174_RS02765 and D174_RS01540 and D174_RS05020

205. 12-methyl-trans-tridec-2-enoyl-ACP:NADP+ oxidoreductase (A-specific) (rxn05428_c0), EC 1.3.1.0
   NADPH + H+ + 12-methyl-trans-tridec-2-enoyl-ACP => NADP + 12-methyl-tridecanoyl-ACP  (cytosol)
   Genes: D174_RS02420 and D174_RS11485

206. 12-methyl-tridecanoyl-ACP:malonyl-[acyl-carrier-protein] C-acyltransferase (decarboxylating) (rxn05429_c0), EC 2.3.1.0
   Malonyl-acyl-carrierprotein- + 12-methyl-tridecanoyl-ACP => CO2 + ACP + 14-methyl-3-oxo-pentadecanoyl-ACP  (cytosol)
   Genes: D174_RS17935 and D174_RS17940

207. 14-methyl-3-oxo-pentadecanoyl-ACP:NADP+ oxidoreductase (rxn05430_c0), EC 1.1.1.0
   NADPH + H+ + 14-methyl-3-oxo-pentadecanoyl-ACP <=> NADP + 14-methyl-3-hydroxy-pentadecanoyl-ACP  (cytosol)
   Genes: D174_RS15040 and D174_RS09900 and D174_RS16210 and D174_RS11830 and D174_RS09045 and D174_RS06420 and D174_RS09490 and D174_RS16205 and D174_RS03285 and D174_RS02950 and D174_RS04640 and D174_RS11620 and D174_RS16495 and D174_RS15045 and D174_RS03450 and D174_RS13225 and D174_RS21000 and D174_RS23360 and D174_RS16540 and D174_RS02765 and D174_RS01540 and D174_RS05020

208. FMNH2-dependent monooxygenase (butanesulfonate) (rxn08470_c0), EC 1.14.14.5
   O2 + FMNH2 + butanesulfonate => H2O + FMN + H+ + Sulfite + Butanal  (cytosol)
   Genes: D174_RS10695 and D174_RS18565

209. acyl-CoA dehydrogenase (decanoyl-CoA) (rxn10012_c0)
   NADH + H+ + (2E)-Decenoyl-CoA => NAD + Decanoyl-CoA  (cytosol)
   Genes: D174_RS09405 and D174_RS01735 and D174_RS24150 and D174_RS19495 and D174_RS03660 and D174_RS08505 and D174_RS16895 and D174_RS00960 and D174_RS02790 and D174_RS23605 and D174_RS20780

210. citrate oxaloacetate-lyase (forming acetate from the pro-S carboxymethyl group of citrate) (rxn00265_c0), EC 4.1.3.6
   Citrate <=> Acetate + Oxaloacetate  (cytosol)
   Genes: D174_RS16110

211. 2-Acetolactate methylmutase (rxn02187_c0), EC 5.4.99.3
   ALCTT <=> 2-Oxo-3-hydroxyisovalerate  (cytosol)
   Genes: D174_RS10400

212. 3-Oxooctodecanoyl-ACP:malonyl-[acyl-carrier-protein] C-acyltransferase (decarboxylating) (rxn05460_c0), EC 2.3.1.0
   hexadecanoyl-acp + Malonyl-acyl-carrierprotein- => CO2 + ACP + 3-Oxooctodecanoyl-ACP  (cytosol)
   Genes: D174_RS17935 and D174_RS17940

213. 3-Hydroxyoctodecanoyl-ACP:NADP+ oxidoreductase (rxn05461_c0), EC 1.1.1.0
   NADPH + H+ + 3-Oxooctodecanoyl-ACP <=> NADP + 3-Hydroxyoctodecanoyl-ACP  (cytosol)
   Genes: D174_RS15040 and D174_RS09900 and D174_RS16210 and D174_RS11830 and D174_RS09045 and D174_RS06420 and D174_RS09490 and D174_RS16205 and D174_RS03285 and D174_RS02950 and D174_RS04640 and D174_RS11620 and D174_RS16495 and D174_RS15045 and D174_RS03450 and D174_RS13225 and D174_RS21000 and D174_RS23360 and D174_RS16540 and D174_RS02765 and D174_RS01540 and D174_RS05020

214. isopentadecanoyl-lipoteichoic acid synthesis (n=24), linked, N-acetylglucosamine substituted (rxn10313_c0), EC 2.7.8.-
   24 UDP-N-acetylglucosamine + Isopentadecanoyllipoteichoic acid (n=24), linked, unsubstituted <=> 24 UDP + Isopentadecanoyllipoteichoic acid (n=24), linked, N-acetyl-D-glucosamine  (cytosol)
   Genes: D174_RS19825

215. rxn04132 (rxn04132_c0)
   H2O + 5-Hydroxyisourate => CO2 + H+ + (R)-Allantoin  (cytosol)

216. D-mannose-6-phosphate aldose-ketose-isomerase (rxn00559_c0), EC 5.3.1.8
   D-mannose-6-phosphate <=> D-fructose-6-phosphate  (cytosol)
   Genes: D174_RS08305

217. D-glucose-6-phosphate aldose-ketose-isomerase (rxn00558_c0), EC 5.3.1.9
   D-glucose-6-phosphate <=> D-fructose-6-phosphate  (cytosol)
   Genes: D174_RS22100

218. ATP:5-dehydro-2-deoxy-D-gluconate 6-phosphotransferase (rxn03932_c0)
   ATP + DKH <=> ADP + H+ + DKHP  (cytosol)
   Genes: D174_RS18930 and D174_RS18920

219. FACOAL140(ISO) (rxn05247_c0), EC 6.2.1.3
   ATP + CoA + fa1 => PPi + AMP + fa1coa  (cytosol)
   Genes: D174_RS21705 and D174_RS16145 and D174_RS19410 and D174_RS13595 and D174_RS24140 and D174_RS09845 and D174_RS03155 and D174_RS08120 and D174_RS02760 and D174_RS09165 and D174_RS04765 and D174_RS20440 and D174_RS17545 and D174_RS02815 and D174_RS02400 and D174_RS10910 and D174_RS19850 and D174_RS13305 and D174_RS03020 and D174_RS01610 and D174_RS20400 and D174_RS15725 and D174_RS22310 and D174_RS23610 and D174_RS16150 and D174_RS05005 and D174_RS16640 and D174_RS16075 and D174_RS23960 and D174_RS22540 and D174_RS09735 and D174_RS21625 and D174_RS23530 and D174_RS00840 and D174_RS21605 and D174_RS03650 and D174_RS23640

220. beta-glucosidase (methyl-alpha-D-glucoside) (rxn09978_c0), EC 3.2.1.21
   H2O + alpha-Methyl-D-glucoside <=> D-Glucose + Methanol  (cytosol)
   Genes: D174_RS22635 and D174_RS11045

221. beta-glucosidase (rxn09979_c0), EC 3.2.1.21
   H2O + beta-Methylglucoside <=> D-Glucose + Methanol  (cytosol)
   Genes: D174_RS22635 and D174_RS11045

222. 4-methyl-trans-pent-2-enoyl-ACP:NAD+ oxidoreductase (A-specific) (rxn05445_c0), EC 1.3.1.0
   NADH + H+ + 4-methyl-trans-pent-2-enoyl-ACP => NAD + 4-methyl-pentanoyl-ACP  (cytosol)
   Genes: D174_RS13230

223. 12-methyl-trans-tridec-2-enoyl-ACP:NAD+ oxidoreductase (A-specific) (rxn05449_c0), EC 1.3.1.0
   NADH + H+ + 12-methyl-trans-tridec-2-enoyl-ACP => NAD + 12-methyl-tridecanoyl-ACP  (cytosol)
   Genes: D174_RS13230

224. Glycerone phosphate phosphohydrolase (alkaline optimum) (rxn00743_c0), EC 3.1.3.1, 3.1.3.2
   H2O + Glycerone-phosphate => Phosphate + Glycerone  (cytosol)
   Genes: D174_RS15815

225. glycerol-3-phosphate: acyl-coa acyltransferase (16:0) (rxn10202_c0), EC 2.3.1.15
   H+ + Glycerol-3-phosphate + Palmitoyl-CoA => CoA + 1-hexadecanoyl-sn-glycerol 3-phosphate  (cytosol)
   Genes: D174_RS19235

226. palmitoyl-1-acylglycerol-3-phosphate O-acyltransferase (rxn10211_c0), EC 2.3.1.51
   Palmitoyl-CoA + 1-hexadecanoyl-sn-glycerol 3-phosphate => CoA + 1,2-dihexadecanoyl-sn-glycerol 3-phosphate  (cytosol)
   Genes: D174_RS00475 and D174_RS15035 and D174_RS19240 and D174_RS17520 and D174_RS10270

227. 4a-hydroxytetrahydrobiopterin hydro-lyase (rxn03236_c0), EC 4.2.1.96
   4a-Hydroxytetrahydrobiopterin <=> H2O + Dihydrobiopterin  (cytosol)
   Genes: D174_RS20595 and D174_RS11205

228. FACOAL170(ISO) (rxn05252_c0), EC 6.2.1.3
   ATP + CoA + fa11 => PPi + AMP + fa11coa  (cytosol)
   Genes: D174_RS21705 and D174_RS16145 and D174_RS19410 and D174_RS13595 and D174_RS24140 and D174_RS09845 and D174_RS03155 and D174_RS08120 and D174_RS02760 and D174_RS21605 and D174_RS09165 and D174_RS04765 and D174_RS20440 and D174_RS17545 and D174_RS02815 and D174_RS02400 and D174_RS10910 and D174_RS19850 and D174_RS13305 and D174_RS03020 and D174_RS01610 and D174_RS15725 and D174_RS22310 and D174_RS23610 and D174_RS20400 and D174_RS16150 and D174_RS16640 and D174_RS05005 and D174_RS16075 and D174_RS23960 and D174_RS22540 and D174_RS09735 and D174_RS21625 and D174_RS23530 and D174_RS23640 and D174_RS00840 and D174_RS03650

229. FACOAL150(ISO) (rxn05249_c0), EC 6.2.1.3
   ATP + CoA + fa3 => PPi + AMP + fa3coa  (cytosol)
   Genes: D174_RS21705 and D174_RS16145 and D174_RS19410 and D174_RS13595 and D174_RS24140 and D174_RS09845 and D174_RS03155 and D174_RS08120 and D174_RS02760 and D174_RS09165 and D174_RS04765 and D174_RS20440 and D174_RS17545 and D174_RS02815 and D174_RS02400 and D174_RS10910 and D174_RS19850 and D174_RS13305 and D174_RS03020 and D174_RS01610 and D174_RS20400 and D174_RS22310 and D174_RS23610 and D174_RS15725 and D174_RS16150 and D174_RS05005 and D174_RS16640 and D174_RS16075 and D174_RS23960 and D174_RS22540 and D174_RS09735 and D174_RS21625 and D174_RS23530 and D174_RS23640 and D174_RS21605 and D174_RS00840 and D174_RS03650

230. Dihydrolipoamide:NAD+ oxidoreductase (rxn01241_c0), EC 1.8.1.4
   NAD + Dihydrolipoamide <=> NADH + H+ + Lipoamide  (cytosol)
   Genes: (D174_RS05160 and D174_RS07900) or D174_RS15845

231. isohexadecanoyl-lipoteichoic acid synthesis (n=24), linked, N-acetylglucosamine substituted (rxn10315_c0), EC 2.7.8.-
   24 UDP-N-acetylglucosamine + Isohexadecanoyllipoteichoic acid (n=24), linked, unsubstituted <=> 24 UDP + Isohexadecanoyllipoteichoic acid (n=24), linked, N-acetyl-D-glucosamine  (cytosol)
   Genes: D174_RS19825

232. 8-methyl-trans-non-2-enoyl-ACP:NAD+ oxidoreductase (A-specific) (rxn05447_c0), EC 1.3.1.0
   NADH + H+ + 8-methyl-trans-non-2-enoyl-ACP => NAD + 8-methyl-nonanoyl-ACP  (cytosol)
   Genes: D174_RS13230

233. 1,4-alpha-glucan-branching enzyme (rxn05740_c0)
   Phosphate + Glycogen <=> Glucose-1-phosphate + glycogen(n-1)  (cytosol)
   Genes: D174_RS19670 and D174_RS12190

234. acyl-CoA dehydrogenase (dodecanoyl-CoA) (rxn10013_c0)
   NADH + H+ + (2E)-Dodecenoyl-CoA => NAD + Lauroyl-CoA  (cytosol)
   Genes: D174_RS09405 and D174_RS24150 and D174_RS01735 and D174_RS19495 and D174_RS03660 and D174_RS08505 and D174_RS16895 and D174_RS02790 and D174_RS00960 and D174_RS23605 and D174_RS20780

235. rxn04133 (rxn04133_c0)
   H2O + 5-Hydroxyisourate => CO2 + H+ + Allantoin  (cytosol)

236. Allantoin amidohydrolase (rxn01748_c0), EC 3.5.2.5
   H2O + Allantoin <=> Allantoate  (cytosol)
   Genes: D174_RS14420

237. Nomega,Nomega'-dimethyl-L-arginine dimethylamidohydrolase (rxn01819_c0), EC 3.5.3.18
   H2O + NG,NG-Dimethyl-L-arginine => Citrulline + (CH3)2NH  (cytosol)
   Genes: D174_RS06430

238. Acetamide amidohydrolase (rxn00231_c0), EC 3.5.1.4
   H2O + Acetamide => NH3 + Acetate  (cytosol)
   Genes: D174_RS03610 and D174_RS03585 and D174_RS03505 and D174_RS05245

239. myristoyl-lipoteichoic acid synthesis (n=24), linked, N-acetylglucosamine substituted (rxn10308_c0), EC 2.7.8.-
   24 UDP-N-acetylglucosamine + Myristoyllipoteichoic acid (n=24), linked, unsubstituted <=> 24 UDP + Myristoyllipoteichoic acid (n=24), linked, N-acetyl-D-glucosamine  (cytosol)
   Genes: D174_RS19825

240. protein-dithiol:NADP+ oxidoreductase (rxn06526_c0), EC 1.8.1.8
   NADP + Protein dithiol <=> NADPH + H+ + Protein disulfide  (cytosol)
   Genes: D174_RS14250 and D174_RS17200

241. trans-Octodec-2-enoyl-ACP:NAD+ oxidoreductase (A-specific) (rxn05464_c0), EC 1.3.1.0
   NADH + H+ + trans-Octodec-2-enoyl-ACP => NAD + Octodecanoyl-ACP  (cytosol)
   Genes: D174_RS13230

242. 2-Methylpropanoyl-CoA:oxygen 2,3-oxidoreductase (rxn01923_c0), EC 1.3.99.2
   O2 + 2 Isobutyryl-CoA => 2 H2O + 2 Methacrylyl-CoA  (cytosol)
   Genes: D174_RS25290 and D174_RS16020 and D174_RS15760 and D174_RS09895 and D174_RS16605 and D174_RS24145 and D174_RS11725 and D174_RS04855 and D174_RS21630 and D174_RS05000 and D174_RS24155 and D174_RS01715 and D174_RS16035 and D174_RS01210 and D174_RS11710 and D174_RS02830 and D174_RS08225

243. isotetradecanoyl-lipoteichoic acid synthesis (n=24), linked, N-acetylglucosamine substituted (rxn10312_c0), EC 2.7.8.-
   24 UDP-N-acetylglucosamine + Isotetradecanoyllipoteichoic acid (n=24), linked, unsubstituted <=> 24 UDP + Isotetradecanoyllipoteichoic acid (n=24), linked, N-acetyl-D-glucosamine  (cytosol)
   Genes: D174_RS19825

244. S-Adenosyl-L-methionine hydrolase (rxn00125_c0), EC 3.3.1.2
   H+ + 5-Methylthioadenosine + L-Homoserine => H2O + S-Adenosyl-L-methionine  (cytosol)

245. Methyltransferase (rxn11944_c0), EC 2.1.1.-
   S-Adenosyl-L-methionine + Tetrahydropteroyltri-L-glutamate => S-Adenosyl-homocysteine + H+ + 5-Methyltetrahydropteroyltri-L-glutamate  (cytosol)
   Genes: D174_RS03860

246. TECA4S (rxn10197_c0)
   H2O + 30 UDP-glucose + 30 UDP-N-acetyl-D-galactosamine => 30 UDP + 30 H+ + 30 UMP + tcam  (cytosol)

247. stearoyl-UDP-glucosyltransferase (monoglucosyl) (rxn10282_c0)
   UDP-glucose + 1,2-Diacyl-sn-glycerol dioctadecanoyl => UDP + Monoglucosyl-1,2 distearoylglycerol  (cytosol)

248. stearoyl-UDP-glucosyltransferase (diglucosyl) (rxn10273_c0)
   UDP-glucose + Monoglucosyl-1,2 distearoylglycerol => UDP + Diglucosyl-1,2 distearoylglycerol  (cytosol)

249. stearoyl-lipoteichoic acid synthesis (n=24), linked, unsubstituted (rxn10291_c0), EC 2.7.8.12
   24 CDPglycerol + Diglucosyl-1,2 distearoylglycerol => 24 CMP + 24 H+ + Stearoyllipoteichoic acid (n=24), linked, unsubstituted  (cytosol)

250. stearoyl-lipoteichoic acid synthesis (n=24), linked, N-acetylglucosamine substituted (rxn10309_c0), EC 2.7.8.-
   24 UDP-N-acetylglucosamine + Stearoyllipoteichoic acid (n=24), linked, unsubstituted <=> 24 UDP + Stearoyllipoteichoic acid (n=24), linked, N-acetyl-D-glucosamine  (cytosol)
   Genes: D174_RS19825

251. stearoyl-lipoteichoic acid synthesis (n=24), linked, glucose substituted (rxn10300_c0), EC 2.4.1.52
   24 UDP-glucose + Stearoyllipoteichoic acid (n=24), linked, unsubstituted => 24 UDP + Stearoyllipoteichoic acid (n=24), linked, glucose substituted  (cytosol)

252. stearoyl-lipoteichoic acid synthesis (n=24), unlinked, D-alanine substituted (rxn10318_c0)
   24 ATP + 24 D-Alanine + Stearoyllipoteichoic acid (n=24), linked, unsubstituted => 24 PPi + 24 AMP + 48 H+ + Stearoyllipoteichoic acid (n=24), linked, D-alanine substituted  (cytosol)

253. CDP-glycerol:poly(glycerophosphate) glycerophosphotransferase (rxn10192_c0), EC 2.7.8.12
   45 CDPglycerol + N-Acetyl-beta-D-mannosaminyl-1,4-N-acetyl-D- glucosaminyldiphosphoundecaprenol => 45 CMP + 45 H+ + Prenol-45n teichoic acid  (cytosol)

254. D-alanine-poly(phosphoribitol) ligase (rxn10191_c0), EC 6.1.1.13
   45 ATP + 45 D-Alanine + Prenol-45n teichoic acid => 45 PPi + 45 AMP + 90 H+ + Prenol-45n teichoic acid-alanine substituted  (cytosol)

255. Poly(glycerol-phosphate) alpha-glucosyltransferase (rxn10193_c0), EC 2.4.1.52
   45 UDP-glucose + Prenol-45n teichoic acid => 45 UDP + Prenol-45n teichoic acid-glucose substituted  (cytosol)

256. 2-octaprenyl-6-methoxyphenol hydroxylase (rxn12224_c0)
   O2 + 2-Octaprenyl-6-methoxyphenol => H2O + 2-Octaprenyl-6-methoxy-1,4-benzoquinone  (cytosol)

257. peptide-methionine:thioredoxin-disulfide S-oxidoreductase (rxn07438_c0), EC 1.8.4.12
   H2O + trdox + Peptide-L-methionine <=> trdrd + Peptide-L-methionine (R)-S-oxide  (cytosol)
   Genes: D174_RS11975

258. hydrogen peroxide reductase (thioredoxin) (rxn09296_c0), EC 1.11.1.-
   H2O2 + trdrd => 2 H2O + trdox  (cytosol)
   Genes: D174_RS23115 and D174_RS02165 and D174_RS13155

259. 2-Acetolactate pyruvate-lyase (carboxylating) (rxn02185_c0), EC 2.2.1.6
   TPP + ALCTT <=> Pyruvate + 2-Hydroxyethyl-ThPP  (cytosol)
   Genes: D174_RS10390 and D174_RS07540 and D174_RS10395

260. (S)-2-Aceto-2-hydroxybutanoate pyruvate-lyase (carboxylating) (rxn03194_c0), EC 2.2.1.6
   2-Oxobutyrate + 2-Hydroxyethyl-ThPP <=> TPP + 2-Aceto-2-hydroxybutanoate  (cytosol)
   Genes: D174_RS10390 and D174_RS07540 and D174_RS10395